# De Novo Triacylglycerol Biosynthesis TG(a-21:0/13:0/i-16:0) (SMP0110404, PW111447)

Organism: Bos taurus
Category: Metabolic

## Summary
A triglyceride (TG, triacylglycerol, TAG, or triacylglyceride) is an ester derived from glycerol and three fatty acids. Triglycerides are the main constituents of body fat in humans and other animals, as well as vegetable fat. They are also present in the blood to enable the bidirectional transference of adipose fat and blood glucose from the liver, and are a major component of human skin oils (Wikipedia). De novo biosynthesis of triglycerides is also known as the phosphatidic acid pathway, and it is mainly associated with the liver and adipose tissue. All membrane-localized enzymes are coloured dark green in the image. First, dihydroxyacetone phosphate (or glycerone phosphate) from glycolysis is used by the cytosolic enzyme glycerol-3-phosphate dehydrogenase [NAD(+)] to synthesize sn-glycerol 3-phosphate. Second, the mitochondrial outer membrane enzyme glycerol-3-phosphate acyltransferase esterifies an acyl-group to the sn-1 position of sn-glycerol 3-phosphate to form 1-acyl-sn-glycerol 3-phosphate (lysophosphatidic acid or LPA). The next three steps are localized to the endoplasmic reticulum membrane. The enzyme 1-acyl-sn-glycerol-3-phosphate acyltransferase converts LPA into phosphatidic acid (1,2-diacyl-sn-glycerol 3-phosphate) by esterifying an acyl-group to the sn-2 position of the glycerol backbone. Next, magnesium-dependent phosphatidate phosphatase catalyzes the conversion of phosphatidic acid into diacylglycerol. Last, the enzyme diacylglycerol O-acyltransferase synthesizes triacylglycerol from diacylglycerol and a fatty acyl-CoA.

## Proteins
Glycerol-3-phosphate dehydrogenase [NAD(+)], cytoplasmic (GPD1, Q5EA88); Dihydroxyacetone phosphate acyltransferase (GNPAT, A4IF87); Lipin 1 (LPIN1, E1BPE8); Diacylglycerol O-acyltransferase 1 (DGAT1, Q8MK44); 1-acyl-sn-glycerol-3-phosphate acyltransferase alpha (AGPAT1, Q95JH2)

## Metabolites
Anteisoheneicosanoyl-CoA; Coenzyme A; DG(a-21:0/13:0/0:0); Dihydroxyacetone phosphate; Glycerol 3-phosphate; Hydrogen Ion; Isohexadecanoyl-CoA; LPA(a-21:0/0:0); NAD; NADH; PA(a-21:0/13:0); Phosphate; TG(a-21:0/13:0/i-16:0); Tridecanoyl-CoA; Water

## Reactions
1. NADH + Dihydroxyacetone phosphate + Hydrogen Ion => NAD + Glycerol 3-phosphate; catalysed by Glycerol-3-phosphate dehydrogenase [NAD(+)], cytoplasmic (GPD1)
2. Anteisoheneicosanoyl-CoA + Glycerol 3-phosphate => Coenzyme A + LPA(a-21:0/0:0); catalysed by Dihydroxyacetone phosphate acyltransferase (GNPAT)
3. Transport: LPA(a-21:0/0:0) [Mitochondrial Outer Membrane] => LPA(a-21:0/0:0) [Endoplasmic Reticulum Membrane]
4. Tridecanoyl-CoA + LPA(a-21:0/0:0) => Coenzyme A + PA(a-21:0/13:0); catalysed by 1-acyl-sn-glycerol-3-phosphate acyltransferase alpha (AGPAT1)
5. PA(a-21:0/13:0) + Water => DG(a-21:0/13:0/0:0) + Phosphate; catalysed by Lipin 1 (LPIN1)
6. DG(a-21:0/13:0/0:0) + Isohexadecanoyl-CoA => Coenzyme A + TG(a-21:0/13:0/i-16:0); catalysed by Diacylglycerol O-acyltransferase 1 (DGAT1)

## Linked pathways
Glycolysis via Dihydroxyacetone phosphate